One subsystem of Slividans (jrvalverde/adyn), a genome-scale metabolic model of Streptomyces coelicolor A3(2): 206 reactions and 168 genes (part 1 of 2).

1. acyl-carrier protein synthase, EC 2.7.8.7
   Coenzyme A + apoprotein → H+ + acyl carrier protein + Adenosine 3',5'-bisphosphate  (cytoplasm)
   Genes: SCO4744

2. acyl-carrier protein synthase (actinorhodin), EC 2.7.8.7
   Coenzyme A + apoprotein [acyl carrier protein] (ACT) → acyl carrier protein (specific to actinorhodin PKS) + H+ + Adenosine 3',5'-bisphosphate  (cytoplasm)
   Genes: SCO4744

3. acyl-carrier protein synthase (calcium-dependent antibiotics), EC 2.7.8.7
   Coenzyme A + apoprotein [acyl carrier protein] (CDA) → H+ + acyl carrier protein (specific to CDA) + Adenosine 3',5'-bisphosphate  (cytoplasm)
   Genes: SCO6673

4. acyl-carrier protein synthase (redL), EC 2.7.8.7
   Coenzyme A + apoprotein [acyl carrier protein] (RED - redL) → H+ + acyl carrier protein (specific to RED(redL)) + Adenosine 3',5'-bisphosphate  (cytoplasm)
   Genes: SCO4744

5. acyl-carrier protein synthase (redN), EC 2.7.8.7
   Coenzyme A + apoprotein [acyl carrier protein] (RED - redN) → H+ + acyl carrier protein (specific to RED(redN)) + Adenosine 3',5'-bisphosphate  (cytoplasm)
   Genes: SCO4744

6. acyl-carrier protein synthase (redQ), EC 2.7.8.7
   Coenzyme A + apoprotein [acyl carrier protein] (RED - redQ) → H+ + acyl carrier protein (specific to RED(redQ)) + Adenosine 3',5'-bisphosphate  (cytoplasm)
   Genes: SCO4744

7. 4-amino-4-deoxychorismate synthase, EC 2.6.1.85
   L-Glutamine + chorismate → L-Glutamate + 4-amino-4-deoxychorismate  (cytoplasm)
   Genes: SCO3851

8. 4-aminobenzoate synthase, EC 4.1.3.38
   4-amino-4-deoxychorismate → H+ + Pyruvate + 4-Aminobenzoate  (cytoplasm)

9. dihydropteroate synthase, EC 2.5.1.15
   4-Aminobenzoate + 6-hydroxymethyl-dihydropterin pyrophosphate → Diphosphate + Dihydropteroate  (cytoplasm)
   Genes: SCO3398 or SCO5141

10. dihydrofolate synthase, EC 6.3.2.12
   L-Glutamate + ATP + Dihydropteroate → H+ + ADP + Phosphate + 7,8-Dihydrofolate  (cytoplasm)
   Genes: SCO2614

11. dihydrofolate reductase, EC 1.5.1.3
   Nicotinamide adenine dinucleotide phosphate - reduced + H+ + 7,8-Dihydrofolate ⇌ Nicotinamide adenine dinucleotide phosphate + 5,6,7,8-Tetrahydrofolate  (cytoplasm)

12. 1-deoxy-D-xylulose 5-phosphate synthase, EC 2.2.1.7
   H+ + Pyruvate + Glyceraldehyde 3-phosphate → CO2 + 1-deoxy-D-xylulose 5-phosphate  (cytoplasm)
   Genes: SCO6013 or SCO6768

13. 1-deoxy-D-xylulose reductoisomerase, EC 1.1.1.267
   Nicotinamide adenine dinucleotide phosphate - reduced + H+ + 1-deoxy-D-xylulose 5-phosphate → Nicotinamide adenine dinucleotide phosphate + 2-C-methyl-D-erythritol 4-phosphate  (cytoplasm)
   Genes: SCO5694

14. 2-C-methyl-D-erythritol 4-phosphate cytidylyltransferase, EC 2.7.7.60
   H+ + 2-C-methyl-D-erythritol 4-phosphate + CTP → Diphosphate + 4-(cytidine 5'-diphospho)-2-C-methyl-D-erythritol  (cytoplasm)
   Genes: SCO4233

15. 4-(cytidine 5'-diphospho)-2-C-methyl-D-erythritol kinase, EC 2.7.1.148
   ATP + 4-(cytidine 5'-diphospho)-2-C-methyl-D-erythritol → H+ + ADP + 2-phospho-4-(cytidine 5'-diphospho)-2-C-methyl-D-erythritol  (cytoplasm)
   Genes: SCO3148

16. 2-C-methyl-D-erythritol 2,4-cyclodiphosphate synthase, EC 4.6.1.12
   2-phospho-4-(cytidine 5'-diphospho)-2-C-methyl-D-erythritol → 2-C-methyl-D-erythritol 2,4-cyclodiphosphate + CMP  (cytoplasm)
   Genes: SCO4234

17. 2C-methyl-D-erythritol 2,4 cyclodiphosphate dehydratase, EC 1.17.4.3
   Nicotinamide adenine dinucleotide - reduced + 2-C-methyl-D-erythritol 2,4-cyclodiphosphate → H2O + Nicotinamide adenine dinucleotide + 1-hydroxy-2-methyl-2-(E)-butenyl 4-diphosphate  (cytoplasm)
   Genes: SCO5696 or SCO6767

18. 1-hydroxy-2-methyl-2-(E)-butenyl 4-diphosphate reductase (dmpp), EC 1.17.1.2
   H+ + Nicotinamide adenine dinucleotide - reduced + 1-hydroxy-2-methyl-2-(E)-butenyl 4-diphosphate → H2O + Nicotinamide adenine dinucleotide + Dimethylallyl diphosphate  (cytoplasm)
   Genes: SCO5058

19. dimethylallyltranstransferase, EC 2.5.1.1
   Dimethylallyl diphosphate + Isopentenyl diphosphate → Diphosphate + Geranyl diphosphate  (cytoplasm)
   Genes: SCO0185 or SCO0565 or SCO5250 or SCO6763

20. geranyltranstransferase, EC 2.5.1.10
   Isopentenyl diphosphate + Geranyl diphosphate → Diphosphate + Farnesyl diphosphate  (cytoplasm)
   Genes: SCO0185 or SCO0565 or SCO5250 or SCO6763

21. farnesyltranstransferase, EC 2.5.1.29
   Isopentenyl diphosphate + Farnesyl diphosphate → Diphosphate + Geranylgeranyl diphosphate  (cytoplasm)
   Genes: SCO0185 or SCO0565 or SCO5250 or SCO6763

22. geranylgeranyltranstransferase, EC 2.5.1.81
   Isopentenyl diphosphate + Geranylgeranyl diphosphate → Diphosphate + all-trans-Pentaprenyl diphosphate  (cytoplasm)
   Genes: SCO4583

23. trans-pentaprenyltranstransferase, EC 2.5.1.33
   Isopentenyl diphosphate + all-trans-Pentaprenyl diphosphate → Diphosphate + all-trans-Hexaprenyl diphosphate  (cytoplasm)
   Genes: SCO4583

24. trans-hexaprenyltranstransferase, EC 2.5.1.30
   Isopentenyl diphosphate + all-trans-Hexaprenyl diphosphate → Diphosphate + all-trans-Heptaprenyl diphosphate  (cytoplasm)
   Genes: SCO4583

25. trans-hexaprenyltranstransferase, EC 2.5.1.30
   Isopentenyl diphosphate + all-trans-Heptaprenyl diphosphate → Diphosphate + all-trans-Octaprenyl diphosphate  (cytoplasm)
   Genes: SCO4583

26. trans-octaprenyltranstransferase, EC 2.5.1.11
   Isopentenyl diphosphate + all-trans-Octaprenyl diphosphate → Diphosphate + all-trans-Nonaprenyl diphosphate  (cytoplasm)
   Genes: SCO4583

27. 1,4-dihydroxy-2-naphthoate nonaprenyltransferase
   H+ + 1,4-Dihydroxy-2-naphthoate + all-trans-Nonaprenyl diphosphate → CO2 + Diphosphate + 2-Demethylmenaquinol 9  (cytoplasm)

28. S-adenosylmethione:2-demthylmenaquinole methyltransferase (menaquinone 9)
   S-Adenosyl-L-methionine + 2-Demethylmenaquinol 9 → H+ + Menaquinol 9 + S-Adenosyl-L-homocysteine  (cytoplasm)
   Genes: SCO4556 or SCO5940

29. Heme O synthase, EC 2.5.1.-
   H2O + Protoheme + Farnesyl diphosphate → Diphosphate + Heme O  (cytoplasm)
   Genes: SCO1934

30. Heme A synthase, EC 1.3
   H2O + Heme O → 4 H+ + Heme A  (cytoplasm)
   Genes: SCO1930

31. Undecaprenyl diphosphate synthase, EC 2.5.1, 2.5.1.31, 2.5.1.
   8 Isopentenyl diphosphate + Farnesyl diphosphate → 8 Diphosphate + Undecaprenyl diphosphate  (cytoplasm)
   Genes: SCO2509

32. isopentenyl-diphosphate D-isomerase, EC 5.3.3.2
   Isopentenyl diphosphate ⇌ Dimethylallyl diphosphate  (cytoplasm)
   Genes: SCO6750

33. 1-hydroxy-2-methyl-2-(E)-butenyl 4-diphosphate reductase (ipdp), EC 1.17.1.2
   H+ + Nicotinamide adenine dinucleotide - reduced + 1-hydroxy-2-methyl-2-(E)-butenyl 4-diphosphate → H2O + Nicotinamide adenine dinucleotide + Isopentenyl diphosphate  (cytoplasm)
   Genes: SCO5058

34. thiazole phosphate synthesis
   Nicotinamide adenine dinucleotide phosphate - reduced + H+ + ATP + 1-deoxy-D-xylulose 5-phosphate + IscS with bound sulfur + dehydroglycine → Nicotinamide adenine dinucleotide phosphate + 2 H2O + CO2 + AMP + Diphosphate + IscS sulfur acceptor protein + 4-Methyl-5-(2-phosphoethyl)-thiazole  (cytoplasm)
   Genes: SCO5486 and SCO2108

35. thiamine-phosphate diphosphorylase, EC 2.5.1.3
   H+ + 2-Methyl-4-amino-5-hydroxymethylpyrimidine diphosphate + 4-Methyl-5-(2-phosphoethyl)-thiazole → Diphosphate + Thiamin monophosphate  (cytoplasm)
   Genes: SCO2104

36. thiamine-phosphate kinase, EC 2.7.4.16
   ATP + Thiamin monophosphate → ADP + Thiamine diphosphate  (cytoplasm)
   Genes: SCO5562

37. ISC/NIF Cysteine desulfuration
   L-Cysteine + IscS sulfur acceptor protein → L-Alanine + IscS with bound sulfur  (cytoplasm)
   Genes: SCO5486

38. alanine transaminase
   L-Alanine + Pyridoxal 5'-phosphate → Pyruvate + Pyridoxamine 5'-phosphate  (cytoplasm)
   Genes: SCO1087 or SCO4837 or SCO5470 or SCO5364

39. pyridoxamine 5'-phosphate oxidase, EC 1.4.3.5
   H2O + O2 + Pyridoxamine 5'-phosphate → Ammonium + Hydrogen peroxide + Pyridoxal 5'-phosphate  (cytoplasm)
   Genes: SCO4387 or SCO4418

40. D-alanine transaminase
   D-Alanine + Pyridoxal 5'-phosphate → Pyruvate + Pyridoxamine 5'-phosphate  (cytoplasm)
   Genes: SCO1087 or SCO4837 or SCO5470 or SCO5364

41. 8-amino-7-oxononanoate synthase, EC 2.3.1.47
   L-Alanine + Pimeloyl-[acyl-carrier protein] → CO2 + acyl carrier protein + 8-Amino-7-oxononanoate  (cytoplasm)
   Genes: SCO1243 or SCO5890

42. adenosylmethionine-8-amino-7-oxononanoate transaminase, EC 2.6.1.62
   S-Adenosyl-L-methionine + 8-Amino-7-oxononanoate ⇌ S-Adenosyl-4-methylthio-2-oxobutanoate + 7,8-Diaminononanoate  (cytoplasm)
   Genes: SCO1245

43. dethiobiotin synthase, EC 6.3.3.3
   CO2 + ATP + 7,8-Diaminononanoate → 3 H+ + ADP + Phosphate + Dethiobiotin  (cytoplasm)
   Genes: SCO1246

44. Biotin synthase, EC 2.8.1.6
   S-Adenosyl-L-methionine + [2Fe-2S] iron-sulfur cluster + Dethiobiotin → H+ + 5'-Deoxyadenosine + Biotin + [2Fe-1S] desulfurated iron-sulfur cluster + L-Methionine  (cytoplasm)
   Genes: SCO1244

45. SUF [2Fe-2S] regeneration
   H2O + ATP + [2Fe-1S] desulfurated iron-sulfur cluster + SufBCD scaffold complex + SufSE with bound sulfur → 5 H+ + ADP + Phosphate + SufBCD with bound [2Fe-2S] cluster + SufSE sulfur acceptor complex  (cytoplasm)
   Genes: SCO1925 and SCO1922 and SCO1924 and SCO1921

46. SUF [2Fe-2S] Synthesis II
   H2O + ATP + Flavin adenine dinucleotide reduced + 2 Fe2+ + 2 SufSE with bound sulfur + SufBCD with bound [2Fe-2S] cluster → 7 H+ + ADP + Phosphate + Flavin adenine dinucleotide oxidized + 2 SufSE sulfur acceptor complex + SufBCD with two bound [2Fe-2S] clusters  (cytoplasm)
   Genes: SCO1925 and SCO1922 and SCO1924 and SCO1921

47. SUF [4Fe-4S] Reduction
   2 H+ + Flavin adenine dinucleotide reduced + SufBCD with two bound [2Fe-2S] clusters → Flavin adenine dinucleotide oxidized + SufBCD with bound [4Fe-4S] cluster  (cytoplasm)
   Genes: SCO1925 and SCO1922 and SCO1924

48. SUF [4Fe-4S] Transfer
   4 H+ + SufBCD with bound [4Fe-4S] cluster → [4Fe-4S] iron-sulfur cluster + SufBCD scaffold complex  (cytoplasm)
   Genes: SCO1925 and SCO1922 and SCO1924

49. iron-sulfur cluster damage (peroxide, spontaneous)
   2 H+ + Hydrogen peroxide + 2 [4Fe-4S] iron-sulfur cluster → 2 H2O + 2 Fe3+ + 2 [3Fe-4S] damaged iron-sulfur cluster  (cytoplasm)
   Genes: none (spontaneous)

50. iron-sulfur cluster repair
   Fe2+ + [3Fe-4S] damaged iron-sulfur cluster → [4Fe-4S] iron-sulfur cluster  (cytoplasm)

51. iron-sulfur cluster damage (nitrous oxide, spontaneous)
   2 H+ + 2 [4Fe-4S] iron-sulfur cluster + 2 Nitric oxide → H2O + 2 Fe3+ + 2 [3Fe-4S] damaged iron-sulfur cluster + Nitrous oxide  (cytoplasm)
   Genes: none (spontaneous)

52. Fe(III) reduction
   Flavin adenine dinucleotide reduced + 2 Fe3+ → 2 H+ + Flavin adenine dinucleotide oxidized + 2 Fe2+  (cytoplasm)

53. Ferrochelatase, EC 4.99.1.1
   Fe2+ + Protoporphyrin → 2 H+ + Protoheme  (cytoplasm)
   Genes: SCO5859

54. SUF [2Fe-2S] Synthesis
   H2O + ATP + Flavin adenine dinucleotide reduced + 2 Fe2+ + SufBCD scaffold complex + 2 SufSE with bound sulfur → 7 H+ + ADP + Phosphate + Flavin adenine dinucleotide oxidized + SufBCD with bound [2Fe-2S] cluster + 2 SufSE sulfur acceptor complex  (cytoplasm)
   Genes: SCO1925 and SCO1922 and SCO1924 and SCO1921

55. SUF [2Fe-2S] Transfer
   4 H+ + SufBCD with bound [2Fe-2S] cluster → [2Fe-2S] iron-sulfur cluster + SufBCD scaffold complex  (cytoplasm)
   Genes: SCO1925 and SCO1922 and SCO1924

56. SUF Cysteine desulfuration
   L-Cysteine + SufSE sulfur acceptor complex → L-Alanine + SufSE with bound sulfur  (cytoplasm)
   Genes: SCO1921

57. sirohydrochlorin ferrochelatase, EC 4.99.1.4
   Fe2+ + sirohydrochlorin → 3 H+ + Siroheme  (cytoplasm)
   Genes: SCO1553

58. Lipoate synthase
   Nicotinamide adenine dinucleotide + 2 S-Adenosyl-L-methionine + [4Fe-4S] iron-sulfur cluster + octanoate (protein bound) → Nicotinamide adenine dinucleotide - reduced + 2 5'-Deoxyadenosine + [2Fe-2S] iron-sulfur cluster + 2 L-Methionine + 2 Fe2+ + lipoate (protein bound)  (cytoplasm)
   Genes: SCO2194

59. 5'-deoxyadenosine nuclosidase
   H2O + 5'-Deoxyadenosine → Adenine + 5'-deoxyribose  (cytoplasm)

60. biotin-[acetyl-CoA-carboxylase] ligase, EC 6.3.4.15
   H+ + ATP + Biotin → Diphosphate + Biotinyl-5'-AMP  (cytoplasm)
   Genes: SCO4927

61. MoaD sulfuration (nadh, assumed)
   Nicotinamide adenine dinucleotide - reduced + IscS with bound sulfur + MoaD Protein with bound AMP → Nicotinamide adenine dinucleotide + AMP + IscS sulfur acceptor protein + MoaD Protein with thiocarboxylate  (cytoplasm)
   Genes: SCO5486 and SCO5201

62. molybdopterin synthase
   Cu2+ + cyclic pyranopterin monophosphate + 2 MoaD Protein with thiocarboxylate → 5 H+ + molybdopterin + 2 MoaD Protein with carboxylate  (cytoplasm)
   Genes: SCO5201

63. molybdopterin synthase sulfurylase
   H+ + ATP + MoaD Protein with carboxylate → Diphosphate + MoaD Protein with bound AMP  (cytoplasm)
   Genes: SCO5178

64. molybdopterin adenylyltransferase, EC 2.7.7.75
   H+ + ATP + molybdopterin → Diphosphate + adenylated molybdopterin  (cytoplasm)
   Genes: SCO3179

65. bis-molybdenum cofactor synthase
   molybdenum cofactor + adenylated molybdopterin → AMP + bis-molybdenum cofactor + Cu2+  (cytoplasm)
   Genes: SCO3181 or SCO3827

66. bis-molybdopterin guanine dinucleotide synthase (single GDP)
   H+ + GTP + bis-molybdenum cofactor → Diphosphate + bis-molybdopterin mono-guanine dinucleotide  (cytoplasm)
   Genes: SCO3828

67. bis-molybdopterin guanine dinucleotide synthase
   H+ + GTP + bis-molybdopterin mono-guanine dinucleotide → Diphosphate + bis-molybdopterin guanine dinucleotide  (cytoplasm)
   Genes: SCO3828

68. tungsten bispterin cofactor synthase
   adenylated molybdopterin + tungsten binding cofactor → AMP + Cu2+ + tungsten bispterin cofactor  (cytoplasm)
   Genes: SCO3181 or SCO3827

69. tungsten bispterin guanine dinucleotide synthase (single GDP)
   H+ + GTP + tungsten bispterin cofactor → Diphosphate + tungsten bispterin cofactor mono-guanine dinucleotide  (cytoplasm)
   Genes: SCO3828

70. tungsten bispterin guanine dinucleotide synthase
   H+ + GTP + tungsten bispterin cofactor mono-guanine dinucleotide → Diphosphate + tungsten bispterin cofactor guanine dinucleotide  (cytoplasm)
   Genes: SCO3828

71. molybdenum cofactor synthase
   2 H+ + adenylated molybdopterin + Molybdate → H2O + AMP + molybdenum cofactor + Cu2+  (cytoplasm)
   Genes: SCO3181 or SCO3827

72. molybdopterin guanine dinucleotide synthase
   H+ + GTP + molybdenum cofactor → Diphosphate + molybdopterin guanine dinucleotide  (cytoplasm)
   Genes: SCO3828

73. tungsten pterin cofactor synthase
   2 H+ + adenylated molybdopterin + tungstate → H2O + AMP + Cu2+ + tungsten binding cofactor  (cytoplasm)
   Genes: SCO3181 or SCO3827

74. Glutamyl-tRNA synthetase, EC 6.1.1.17
   L-Glutamate + ATP + tRNA (Glu) → AMP + Diphosphate + L-Glutamyl-tRNA(Glu)  (cytoplasm)
   Genes: SCO5547

75. glutamyl-tRNA reductase, EC 1.2.1.70
   Nicotinamide adenine dinucleotide phosphate - reduced + H+ + L-Glutamyl-tRNA(Glu) → Nicotinamide adenine dinucleotide phosphate + L-Glutamate 1-semialdehyde + tRNA (Glu)  (cytoplasm)
   Genes: SCO3319

76. glutamate-1-semialdehyde aminotransferase, EC 5.4.3.8
   L-Glutamate 1-semialdehyde ⇌ 5-Amino-4-oxopentanoate  (cytoplasm)
   Genes: SCO0401 or SCO4469

77. porphobilinogen synthase, EC 4.2.1.24
   2 5-Amino-4-oxopentanoate → H+ + 2 H2O + Porphobilinogen  (cytoplasm)
   Genes: SCO3311

78. hydroxymethylbilane synthase, EC 4.3.1.8
   H2O + 4 Porphobilinogen → 4 Ammonium + Hydroxymethylbilane  (cytoplasm)
   Genes: SCO7343 or SCO3318

79. uroporphyrinogen-III synthase, EC 4.2.1.75
   Hydroxymethylbilane → H2O + Uroporphyrinogen III  (cytoplasm)
   Genes: SCO3317

80. uroporphyrinogen methyltransferase, EC 2.1.1.107
   2 S-Adenosyl-L-methionine + Uroporphyrinogen III → H+ + 2 S-Adenosyl-L-homocysteine + dihydrosirohydrochlorin  (cytoplasm)
   Genes: SCO1553 or SCO3317

81. precorrin-2 C20-methyltransferase, EC 2.1.1.130
   S-Adenosyl-L-methionine + dihydrosirohydrochlorin → H+ + S-Adenosyl-L-homocysteine + Precorrin 3A  (cytoplasm)
   Genes: SCO1853

82. precorrin-3B synthase
   H+ + 0.5 O2 + Precorrin 3A → Precorrin 3B  (cytoplasm)

83. precorrin-3B C17-methyltransferase, EC 2.1.1.131
   S-Adenosyl-L-methionine + Precorrin 3B → 3 H+ + S-Adenosyl-L-homocysteine + Precorrin 4  (cytoplasm)
   Genes: SCO1857

84. precorrin-4 C11-methyltransferase, EC 2.1.1.133
   S-Adenosyl-L-methionine + Precorrin 4 → H+ + S-Adenosyl-L-homocysteine + Precorrin 5  (cytoplasm)
   Genes: SCO1855

85. precorrin-6A synthase
   H2O + S-Adenosyl-L-methionine + Precorrin 5 → H+ + Acetate + S-Adenosyl-L-homocysteine + Precorrin 6A  (cytoplasm)
   Genes: SCO6971

86. precorrin-6A reductase, EC 1.3.1.54
   Nicotinamide adenine dinucleotide phosphate - reduced + H+ + Precorrin 6A → Nicotinamide adenine dinucleotide phosphate + Precorrin 6B  (cytoplasm)
   Genes: SCO3283

87. precorrin-6Y C5,15-methyltransferase (decarboxylating), EC 2.1.1.132
   2 S-Adenosyl-L-methionine + Precorrin 6B → 2 H+ + CO2 + 2 S-Adenosyl-L-homocysteine + Precorrin 8  (cytoplasm)
   Genes: SCO1555 or SCO1856

88. precorrin-8X methylmutase, EC 5.4.1.2
   H+ + Precorrin 8 → Hydrogenobyrinate  (cytoplasm)
   Genes: SCO3282

89. hydrogenobyrinic acid a,c-diamide synthase (glutamine-hydrolysing), EC 6.3.5.9
   H2O + 2 ATP + 2 L-Glutamine + Hydrogenobyrinate → 2 H+ + 2 L-Glutamate + Diphosphate + 2 ADP + Hydrogenobyrinate a,c diamide  (cytoplasm)
   Genes: SCO1852

90. O-Phospho-4-hydroxy-L-threonine:2-oxoglutarate aminotransferase, EC 2.6.1.52
   L-Glutamate + 2-Oxo-3-hydroxy-4-phosphobutanoate ⇌ 2-Oxoglutarate + O-Phospho-4-hydroxy-L-threonine  (cytoplasm)
   Genes: SCO4366

91. 4-Hydroxy-L-threonine synthase, EC 4.2.3, 4.2.3.1
   H2O + O-Phospho-4-hydroxy-L-threonine → Phosphate + 4-Hydroxy-L-threonine  (cytoplasm)
   Genes: SCO4293 or SCO5355

92. cobaltochelatase, EC 6.6.1.2
   H2O + ATP + Co2+ + Hydrogenobyrinate a,c diamide → 2 H+ + ADP + Phosphate + Cob(II)yrinate a,c diamide  (cytoplasm)
   Genes: SCO1849

93. cob(II)yrinic acid a,c-diamide reductase
   Nicotinamide adenine dinucleotide - reduced + 2 Cob(II)yrinate a,c diamide → H+ + Nicotinamide adenine dinucleotide + 2 Cob(I)yrinate a,c diamide  (cytoplasm)

94. cob(I)yrinic acid a,c-diamide adenosyltransferase, EC 2.5.1.17
   H+ + ATP + Cob(I)yrinate a,c diamide → Adenosyl cobyrinate diamide + Inorganic triphosphate  (cytoplasm)
   Genes: SCO1851

95. adenosylcobyric acid synthase (glutamine-hydrolysing), EC 6.3.5.10
   4 H2O + 4 ATP + 4 L-Glutamine + Adenosyl cobyrinate diamide → 4 H+ + 4 L-Glutamate + 4 ADP + 4 Phosphate + adenosyl-cobyric acid  (cytoplasm)
   Genes: SCO1848

96. adenosylcobinamide-phosphate synthase, EC 6.3.1.10
   ATP + adenosyl-cobyric acid + 1-Aminopropan-2-ol → H+ + ADP + Phosphate + Adenosyl cobinamide  (cytoplasm)
   Genes: SCO1847

97. Adenosyl cobinamide kinase, EC 2.7.1.156
   ATP + Adenosyl cobinamide → H+ + ADP + Adenosyl cobinamide phosphate  (cytoplasm)
   Genes: SCO2173

98. Adenosyl cobinamide phosphate guanyltransferase, EC 2.7.7.62
   H+ + GTP + Adenosyl cobinamide phosphate → Diphosphate + Adenosine-GDP-cobinamide  (cytoplasm)
   Genes: SCO2173

99. Adenosylcobalamin 5'-phosphate synthase, EC 2.7.8.26
   Adenosine-GDP-cobinamide + N1-(alpha-D-ribosyl)-5,6-dimethylbenzimidazole → H+ + GMP + Adenosylcobalamin  (cytoplasm)
   Genes: SCO2177

100. cob(I)alamin adenosyltransferase, EC 2.5.1.17
   H+ + ATP + Cob(I)alamin ⇌ Adenosylcobalamin + Inorganic triphosphate  (cytoplasm)

101. Cobinamide adenyltransferase, EC 2.5.1.17
   H+ + ATP + Cobinamide ⇌ Adenosyl cobinamide + Inorganic triphosphate  (cytoplasm)
   Genes: SCO1851

102. adenosylcobinamide-phosphate synthase, EC 6.3.1.10
   ATP + adenosyl-cobyric acid + D-1-Aminopropan-2-ol O-phosphate → H+ + ADP + Phosphate + Adenosyl cobinamide phosphate  (cytoplasm)
   Genes: SCO1847

Subsystem: Cofactor and Prosthetic Group Biosynthesis